Exchange/demand reaction in Escherichia coli KTE140
Subsystem of AGORA2 Escherichia coli KTE140, a genome-scale metabolic model of Escherichia coli KTE140, version 2.01. It holds 580 reactions and 111 genes.

1. Demand for ATP, Cytosolic (DM_atp_c_)
   ATP + H2O => ADP + H+ + phosphate  (cytosol)

2. DNA replication (dreplication)
   => DNA replication  (cytosol)
   Genes: unknown gene and A1YQ_RS18715 and (A1YQ_RS14110 or WP_001309471.1) and A1YQ_RS04930 and unknown gene and A1YQ_RS00840 and (A1YQ_RS01390 or WP_000059111.1) and A1YQ_RS14870 and unknown gene and (WP_001281242.1 or A1YQ_RS09445) and unknown genes and A1YQ_RS00240 and A1YQ_RS22960 and unknown gene and A1YQ_RS17800 and unknown gene and (WP_001545035.1 or A1YQ_RS01405) and A1YQ_RS20090 and A1YQ_RS08345 and (WP_000918827.1 or A1YQ_RS04765) and A1YQ_RS04995 and A1YQ_RS01395

3. Protein biosynthesis (pbiosynthesis)
   => Protein biosynthesis  (cytosol)
   Genes: (A1YQ_RS03665 or A1YQ_RS19560) and A1YQ_RS12315 and A1YQ_RS03560 and A1YQ_RS01975 and A1YQ_RS04190 and A1YQ_RS03570 and A1YQ_RS03585 and A1YQ_RS04770 and A1YQ_RS04000 and A1YQ_RS04195 and A1YQ_RS08380 and A1YQ_RS03610 and A1YQ_RS03615 and A1YQ_RS03620 and A1YQ_RS03590 and A1YQ_RS01970 and A1YQ_RS16075 and A1YQ_RS11515 and A1YQ_RS20070 and A1YQ_RS03555 and A1YQ_RS14920 and A1YQ_RS03605 and A1YQ_RS22240 and A1YQ_RS04295 and A1YQ_RS03650 and A1YQ_RS03625 and A1YQ_RS03655 and A1YQ_RS23345 and A1YQ_RS06935 and A1YQ_RS20850 and A1YQ_RS12325 and A1YQ_RS03595 and A1YQ_RS03340 and A1YQ_RS03630 and A1YQ_RS11565 and A1YQ_RS03520 and unknown gene and A1YQ_RS01385 and A1YQ_RS15900 and A1YQ_RS18435 and A1YQ_RS17790 and A1YQ_RS12320 and (A1YQ_RS00235 or A1YQ_RS19555) and A1YQ_RS20860 and unknown gene and A1YQ_RS06545 and A1YQ_RS02350 and A1YQ_RS23340 and A1YQ_RS06950 and A1YQ_RS22235 and A1YQ_RS03690 and A1YQ_RS12710 and A1YQ_RS03995 and unknown gene and A1YQ_RS21970 and A1YQ_RS07600 and A1YQ_RS10035 and A1YQ_RS23350 and (WP_000004443.1 or A1YQ_RS03725) and A1YQ_RS03640 and unknown gene and A1YQ_RS03680 and A1YQ_RS03645 and A1YQ_RS03525 and A1YQ_RS20165 and A1YQ_RS03670 and (A1YQ_RS22600 or A1YQ_RS05775) and A1YQ_RS03600 and A1YQ_RS03580 and A1YQ_RS12310 and A1YQ_RS03675 and A1YQ_RS03635 and A1YQ_RS22250 and A1YQ_RS02355 and A1YQ_RS03575 and A1YQ_RS03565 and A1YQ_RS12305

4. RNA transcription (rtranscription)
   => RNA transcription  (cytosol)
   Genes: (A1YQ_RS01380 or WP_000239730.1) and (A1YQ_RS04275 or WP_001031055.1) and A1YQ_RS08985 and A1YQ_RS03685 and A1YQ_RS04815 and A1YQ_RS06945 and A1YQ_RS23335 and (A1YQ_RS04760 or WP_000437371.1) and unknown gene and A1YQ_RS07335 and unknown genes and A1YQ_RS23330

Boundary reactions, cytosol, leaves the system: 4-Hydroxy-benzyl alcohol; 5-deoxyribose; 5-Methylthio-D-ribose; S-Adenosyl-4-methylthio-2-oxobutanoate; glycolaldehyde; Hydroquinone; Sodium; Biotin; 5-Deoxyadenosine; glycine betaine; KDO(2)-lipid IV(A) with laurate; [ThiS protein].

Boundary reactions, cytosol, both ways: 4,5-dihydroxy-2,3-pentanedione; Produced biomass; 5,6-Dimethylbenzimidazole; Sulfur; Thiocarboxy-[ThiS protein].

Boundary reactions, extracellular space, both ways: 1,5-Diaminopentane; 1-hydroxy S-ibuprofen; 1-hydroxy S-ibuprofen-glucuronide; 1-OH-midazolam-glucuronide; 1-OH-midazolam; 2-Dehydro-3-deoxy-D-gluconate; 2-Demethylmenaquinone 8; 2-hydroxy-atorvastatin-acid / ortho-hydroxy-atorvastatin acid; 2-hydroxy-atorvastatin-acyl-glucuronide; 2-hydroxy-atorvastatin-lactone / ortho-hydroxy-atorvastatin lactone; 2-hydroxy-atorvastatin-lactone-glucuronide; 2-hydroxy-S-ibuprofen; 2-hydroxy S-ibuprofen-glucuronide; 2-Oxobutanoate; 2-Hydroxycarbamazepine; 2-Hydroxy Carbamazepine Glucuronide; 2-Hydroxymetronidazole; 2-Hydroxymetronidazole Glucuronide; L-dopa; 3-hydroxy S-ibuprofen; 3-hydroxy S-ibuprofen-glucuronide; 3-methoxy-acetaminophen; 3-Hydroxycarbamazepine; 3-Hydroxy Carbamazepine Glucuronide; 3-Hydroxydesloratadine; 3-Hydroxydesloratadine Glucuronide; 3-Hydroxy N-Desethylamiodarone (3-Hydroxy_MDEA) (M8); 3-Hydroxy N-Desethylamiodarone Glucuronide (3-Hydroxy_MDEA_Glc) (M15); 3-Hydroxymorphinan; 3-Hydroxymorphinan O-Glucuronide; 4-Aminobutanoate; 4-Aminobenzoate; 4-Dehydroxytempol; 4-Dehydroxytempol 1-O-Glucuronide; 4-OH-midazolam-glucuronide; 4-Hydroxydiclofenac; 4-Hydroxydiclofenac Glucuronide; 4-Hydroxybenzyl Ketoprofen; 4-Hydroxybenzyl Ketoprofen Glucuronide; 4-Hydroxy Levamisole (M1); 4-Hydroxy Levamisole Glucuronide; 4-Hydroxymethamphetamine; 4-Hydroxymethamphetamine Glucuronide; 4-Hydroxypropanolol; 4-Hydroxypropranolol Glucuronide; 4-Hydroxytriazolam; 4-Hydroxy Triazolam Glucuronide; 4-Hydroxyvoriconazole; 4-Hydroxyvoriconazole Glucuronide; 4-OH-midazolam; 5-Aminosalicylic Acid (Mesalamine); 5-Fluorouracil; 5-Methyltetrahydrofolate; 5-Hydroxy-Sulfapyridine; 5-Hydroxy-Sulfapyridine-O-Glucuronide; 5-hydroxy-fluvastatin; 5-hydroxy-fluvastatin-glucuronide; 6-beta-OH-gliclazide; 6-beta-OH-gliclazide-glucuronide; 6-hydroxy-fluvastatin; 6-hydroxy-fluvastatin-glucuronide; 7-Aminoclonazepam; 7-beta-OH-gliclazide; 7-beta-OH-gliclazide-glucuronide; 7-Dehydrochenodeoxycholate; 3alpha,12alpha-Dihydroxy-7-oxo-5beta-cholanate; 7-hydroxy-Efavirenz; 7-hydroxy-Efavirenz Glucuronide; 8,14-Dihydroxyefavirenz; 8,14-Dihydroxyefavirenz Glucuronide; 8-hydroxy-Efavirenz; 8-hydroxy-Efavirenz Glucuronide; chenodeoxycholate; L-cysteate(1-); N-Hydroxylated Phenacetin; N-Hydroxylated Phenacetin Glucuronide; R-6-Hydroxywarfarin; R-6-Hydroxywarfarin Glucuronate; R-7-Hydroxywarfarin; R-7-Hydroxy Warfarin Glucuronate; R-8-Hydroxywarfarin; R-8-Hydroxywarfarin Glucuronate; S-4-Hydroxywarfarin; S-4-Hydroxywarfarin Glucuronate; S-6-Hydroxywarfarin; S-6-Hydroxywarfarin Glucuronate; Acetate; N-Acetyl-5-Aminosalicylic Acid; Acetyl 4-Aminobenzoylglycine; Acetyl 4-Aminobenzoylglycine Glucuronide; Acetoacetate; Acetaldehyde; N-acetyl-D-glucosamine; N-Acetylisoniazid; acetaminophen/ paracetamol; Acetaminophen Glucuronide; Acetaminophen glucuronide; Adenosine; Adenosylcobalamin; 2-Oxoglutarate; D-alanine; L-alanine; L-alanyl-L-aspartate; L-alanyl-L-glutamine; L-alanyl-L-glutamate; L-alanylglycine; L-alanyl-L-histidine; L-alanyl-L-leucine; L-alanyl-L-threonine; Allantoin; 4-Hydroxyalprazolam; 4-Hydroxyalprazolam Glucuronide; Alpha-Hydroxyalprazolam; Alpha-Hydroxyalprazolam Glucuronide; Desmethylalfentanil (AM14); Desmethylalfentanil Glucuronide (AM14 Glucuronide); AM1c (cyclosporine); AM1c-glucuronide (cyclosporine); N-(4-Hydroxyphenyl)Propanamide (AM5); N-(4-Hydroxyphenyl)Propanamide Glucuronide (AM5 Glucuronide); Desmethylnoralfentanil (AM6); Desmethylnoralfentanil Glucuronide (AM6 Glucuronide); Amiodarone; Carboxylamiodarone (M12); Carboxylamiodarone Glucuronide (M19); Amiodarone Glucuronide (M16); 4-Aminobenzoylglycine; 4-Aminobenzoylglycine Glucuronide; Oxidation Product Of M3 M6; Amantadine M6 Glucuronide; 7-Amino Nitrozepam; L-arabinose; Arbutin; L-arginine; L-asparagine; arsenite; arsenate; L-aspartate; atorvastatin-acid; atorvastatin-acyl-glucuronide / G2; atorvastatin-ether-glucuronide -G1; atorvastatin-lactone; atorvastatin-lactone-ether-glucuronide / G3; (Bis-(P-Hydroxyphenyl)-Pyridyl-2-Methane; Bis-(P-Hydroxy-Phenyl)-Pyridyl-2-Methane Glucuronide; BILR 355; BILR M10; BILR M12; BILR M14; BILR M15.

Boundary reactions, extracellular space, both ways: BILR M16; BILR M7; Bosentan; Bosentan Glucuronide; Biotin; Butyrate; butanesulfonate; benzoate; Benzoic Acid Glucuronide; Benzamide; calcium(2+); S-carboxy ibuprofen; S-carboxy ibuprofen glucuronide; Cob(I)alamin; Cob(II)alamin; Carbamazepine; Carbamazepine Glucuronide; Cadmium; CD6168; CD6168 Glucuronide; L-cysteinylglycine; Chloramphenicol; Chloramphenicol 3-Glucuronide; Choline; Cholate; Citrate; Chloride; Celecoxib; Carboxycelecoxib; Carboxycelecoxib Glucuronide; Celecoxib Glucuronide; Clopidogrel Carboxylic Acid; Clopidogrel Acyl-Beta-D-Glucuronide; Carbon dioxide; Co2+; L-Carnitine; cerivastatin-M1; cerivastatin-M23; cytosine; crotonobetaine; Cu2+; cerivastatin-M1-glucuronide; cerivastatin-M23-glucuronide; Cyanate; Cytidine; Clonazepam; Deaminated Amiodarone (M5); Deaminated Amiodarone Glucuronide (M14); 2-deoxyadenosine; Diclofenac; Diclofenac Acyl Glucuronide; deoxycholic acid; Deoxycytidine; Di-N-Desethylamiodarone (DDEA); Di-N-Desethylamiodarone Glucuronide Conjugate (DDEA_Glc); Desmethylastemizole; Desmethylastemozole Glucuronide; Gemcitabine; 2,2-Difluorodeoxyuridine; glycochenodeoxycholate; Deoxyguanosine; 5,6-Dihydro-5-fluorouracil; 2,3-dihydroxicinnamic acid; 3-(2,3-Dihydroxyphenyl)propanoate; Digoxin; Digoxin 16-Glucuronide; Deoxyinosine; Deleobuvir; Deleobuvir Glucuronide; Dimethylamine; Dimethyl sulfide; Dimethyl sulfoxide; 5-O-Desmethyl Donepezil; 6-O-Desmethyldonepezil; Donepezil Metabolite M11; Donepezil Metabolite M12; Donepezil Metabolite M13; Donepezil Metabolite M14; Donepezil Metabolite M9; Etravarine Dihydroxylated (M4, M5, M6); Etravarine Dihydroxylated Glucuronide; Dihydroxyvoriconazole; Dihydroxyvoriconazole Glucuronide; Dopamine; 2-deoxy-D-ribose; Deoxyuridine; Dextrorphan; Dextrorphan O-Glucuronide; Efavirenz; Efavirenz Glucuronide; Eltrombopag; Eltrombopag Glucuronide (M2); Eltrombopag M3 (Glucuronide Conjugate); Eltrombopag M4 (Glucuronide Conjugate); Estradiol c; 17beta-estradiol 3-glucosiduronic acid; Estriol c; 16-Glucuronide-estriol; Estrone cytosol; estrone 3-glucosiduronic acid; Ethanolamine; ethanesulfonate; Ethanol; Ezetimibe; Ezetimibe Glucuronide; formaldehyde; 5-Fluorocytosine; Fe2+; Fe3+; Ferrichrome; Folate; Formate; D-Fructose; D-Fructuronate; L-Fucose 1-phosphate; Fumarate; fluvastatin; fluvstatin-glucuronide; des-isopropyl-dihydro-fluvastatin-tetranor; des-isopropyl-dihydro-fluvastatin-tetranor-glucuronide; D-Glucose 6-phosphate; D-Galactose; D-Galactarate; D-Galactonate; galactitol; D-Galacturonate; D-Glucosamine; gamma-butyrobetaine; glycocholate; glucuronide-conjugate of 3-methoxy-acetaminophen; D-glucose; D-gluconate; D-glucarate(2-); D-glucuronate; L-glutamine; Galantamine; Galantamine Glucuronide; L-glutamate; Glycine; Glycyl-L-asparagine; Glycyl-L-aspartate; glycine betaine; Glycerol; Glycerol 3-phosphate; glycolate; Gly-Cys; Glycyl-L-glutamine; Glycyl-L-glutamate; Glycylleucine; Glycyl-L-methionine.

Boundary reactions, extracellular space, both ways: Glycylphenylalanine; Glycylproline; Glycyl-L-tyrosine; Gemfibrozil; Gemfibrozil 1-O-Beta-Glucuronide; Gemfibrozil M1 (4-Ring Hydroxylated Metabolite); Gemfibrozil M2 (Benzyl Alcohol Metabolite); Gemfibrozil M3 (Benzoic Acid Metabolite); M3 Glucuronide; M2 Glucuronide; M1 Glucuronide; Guanosine; glucuronide-thiomethyl-acetaminophen conjugate; proton; Hydrogen; Water; Hexadecanoate (n-C16:0); hexanesulfonate; Hg2+; L-histidine; Hesperetin; Hesperetin 3,7-Diglucuronide; Hesperetin 3-O-Glucuronide (Aglycone Of Hesperidin); Hesperetin 3-O-Sulfate; Hesperetin 3-O-Glucuronide 7-Sulfate; Hesperetin 7-O-Glucuronide (Aglycone Of Hesperidin); Hesperetin 7-O-Sulfate; Hesperetin 7-O-Glucuronide 3-Sulfate; Hypoxanthine; ibuprofen-S; ibuprofen acyl glucuronide; L-Idonate; L-isoleucine; Indomethacin; Indomethacin Glucuronide; indole-3-acetate; Indole; Inosine; Indinavir; Indanyl Glucuronide M1; Isethionic acid; Isoniazid; Isosorbide 5-Mononitrate; Isosorbide 5-Mononitrate 2-Beta-D-Glucuronide; potassium; Ketoprofen (2-(3-Benzoylphenyl)Propionic Acid); Ketoprofen Glucuronide; D-lactate; L-lactate; Lactulose; Lactose; L-leucine; Losartan-E3174/ losartan-M6; Losartan; Losartan-N1-glucuronide; Losartan-M4 (glucuronide derivative); Losartan-N2-glucuronide / Losartan-M7; L-lysine; L-malate; Maltose; Maltohexaose; maltotriose; D-Mannose; D-Mannose 6-phosphate; mannotriose (beta-1,4); Midazolam; Midazolam Glucuronide; Midazolam-Glucuronide; Melibiose; methanol; D-Methionine; L-methionine; L-methionyl-L-alanine; L-methionine-R-sulfoxide; L-Methionine Sulfoxide; magnesium; Misonidazole; Misonidazole Glucuronide; Mn2+; D-Mannitol; 3-(n-Morpholino)Propanesulfonic Acid; Menaquinone 7; Menaquinone 8; Morphine; Morphine 3-Glucuronide; Morphine 6-Glucuronide; methanesulfonate; Metronidazole; Metronidazole Beta-D-Glucuronide; Sodium; Nicotinate; Nicotinamide; Nitrosochloramphenicol; Ammonium; NMN; Nitrite; Nitrate; Nisoldipine (M5); Nisoldipine (M5) Glucuronide; Norverapamil; Norverapamil Glucuronide; Nitrazepam, Benzalin, Neozepam; O2; octadecanoate (n-C18:0); O-Desmethylepigalantamine; O-Desmethylepigalantamine Glucuronide; O-Desmethylgalantamine; O-Desmethylgalantamine Glucuronide; Etravarine Monohydroxylated (M1, M2, M3); Etravarine Monohydroxylated Glucuronide (M7); P-Hydroxyphenobarbital; Phenobarbital O-Glucuronide; Ornithine; oxalate(2-); phenylacetate; Lead; p-Cresol; L-phenylalanine; Protoheme; p-hydroxyphenylpropionic acid; 3-(3-Hydroxyphenyl)Propionate Glucuronide; Phenacetin Glucuronide; hydrogenphosphate; Pimelate; (R)-Pantothenate; Propionate; Diphosphate; Phenylpropanoate; L-proline; Probenecid; Probenecid Acyl Beta-D-Glucuronide; Prontosil; Prontosil Glucuronide; Propranolol; Propranolol Glucuronide; Paroxetine Mi; Paroxetine Mii; Paroxetine Mii Glucuronide; Paroxetine Mi Glucuronide; Putrescine; pitavastatin; pitavastatin-glucuronide; pravastatin; pravastatin glucuronide; Pyridoxamine; Pyridoxal; Pyridoxine; R406; Lactam N-Glucuronide Of R406; R529.

Boundary reactions, extracellular space, both ways: Glucuronide R529; R788 (Fostamatinib); Regorafenib; regorafenib-N-ß-glucuronide; Repaglinide; Repaglinide Acyl-Beta-D-Glucuronide; D-ribose; Riboflavin; L-Rhamnose; SKF 104557 (N-Despropyl Ropinirole); SKF 104557 Carbamyl Glucuronide; SKF 96990; SKF 96990 Glucuronide; Hydroxy Ropinirole; SKF 89124 Glucuronide; rosuvastatin; rosuvastatin-glucuronide; Salicin; Sb-611855 (Intermediate Of M3); Sb_Y (Intermediate Of M4); D-glucitol; SCH 488128; SCH 57871; SCH 57871 Glucuronide; selenate; selenite; D-serine; L-serine; Nw 1689 (N-Dealkylated Safinamide); Nw 1689 Acyl Glucuronide; Sulfathiazole; Sulfathiazole Glucuronide; Siroheme; simvastatin-acyl-glucuronide; 2-Sulfamoylacetylphenol; 2-Sulfamoylacetylphenol Glucuronide; simvastatin dihydroxy acid form; SN-38; SN38 glucuronide; sulfate; Spermidine; Sulfinpyrazone; Sulfinpyrazone Glucuronide; Sulfinpyrazone Sulfone; Sulfinpyrazone Sulfone Glucuronide; Sitagliptin; Sitagliptin M3 (Ether Glucuronide Conjugate Of A Hydroxylated Derivative); Sitagliptin M4 (N-Carbomyl Glucuronide Conjugate); Succinate; Sucrose; sulfoacetate; D-Tagaturonate; N-(2-Methyl-3-Chlorophenyl)-Anthranilic Acid; Taurine; taurocholate; taurochenodeoxycholate; Taurodeoxycholic acid; Troglitazone; Troglitazone Glucuronide; 5,6,7,8-Tetrahydrofolate; Thiamin; L-threonine; thiomethyl-sulphoxide-conjugate-acetaminophen; Thymidine; Tolfenamic Acid; Tolfenamic Acid 1A; Tolfenamic Acid 1B; Tolfenamic Acid 1X; Tolfenamic Acid 2; Tolfenamic Acid 2A; Tolfenamic Acid 3; Tolfenamic Acid 4; N-(2-Hydroxymethyl-3-Chlorophenyl)-Anthranilic Acid; N-(2-Hydroxymethyl-3-Chloro-4-Hydroxyphenyl)-Anthranilic Acid; N-(2-Formyl-3-Chlorophenyl) Anthranilic Acid; N-(2-Methyl-3- Chloro-4-Hydroxyphenyl)-Anthranilic Acid; Tolfenamic Acid M4A; N-(2-Methyl-3-Chloro-5-Hydroxyphenyl)-Anthranilic Acid; Tolfenamic Acid M5A; Tolfenamic Acid M5B; N-(2-Carboxy-3-Chlorophenyl)-Anthranilic Acid; N-(2-Methyl-3-Chloro-4-Metoxyphenyl)-Anthranilic Acid; Telmisartan; Telmisartan Glucuronide; trimethylamine; thiomethyl-conjugate-acetaminophen; Trimethylamine N-oxide; Tolcapone; Tolcapone N-Acetyl Amino Metabolite; Tolcapone N-Acetyl Amino Glucuronide; Tolcapone Amine Derivative; Tolcapone Amine Glucuronide; Tolcapone 3-Beta-D-Glucuronide; Tempol 1-O-Glucuronide And 4-O-Glucoside; Tempol 4-O-Glucoside; Tempol 4-O-Glucuronide; Tempol Hydroxylamine; Trehalose; L-tryptophan; thiomethyl-sulphoxide-acetaminophen-glucuronide; thiosulfate(2-); tetradecanoate (n-C14:0); L-tyrosine; uracil; Uridine; L-valine; Xanthine; aldehydo-D-xylose; Zinc.